One subsystem of iJL208 with inactive CHTNDAe (jclachance/iJL208), a genome-scale metabolic model of an organism or community that the file does not name: 64 reactions and 43 genes.

reaction | equation | compartment | EC | gene rule | PMID
Acetate transporter | Acetate [cytosol] ⇌ Acetate [extracellular space] | several | - | - | -
Adenine transport in via proton symport | Adenine [cytosol] + H+ [extracellular space] ⇌ Adenine [extracellular space] + H+ [cytosol] | several | - | nox [Mfl653] or Mfl413 or Mfl658 | -
L-arginine transport in via proton symport | L-Arginine [extracellular space] + H+ [extracellular space] → L-Arginine [cytosol] + H+ [cytosol] | several | - | Mfl605 or (Mfl183 and Mfl184) | -
L-ascorbate transport via PEP:Pyr PTS | L-Ascorbate [extracellular space] + Phosphoenolpyruvate [cytosol] → L-ascorbate-6-phosphate [cytosol] + Pyruvate [cytosol] | several | - | ulaA [Mfl643] and Mfl565 | -
L-asparagine transport in via proton symport | L-Asparagine [extracellular space] + H+ [extracellular space] → L-Asparagine [cytosol] + H+ [cytosol] | several | - | Mfl605 or (Mfl183 and Mfl184) | -
Choline transport diffusion | Choline [cytosol] ⇌ Choline [extracellular space] | several | - | - | -
CO2 transporter via diffusion | CO2 [extracellular space] ⇌ CO2 [cytosol] | several | - | - | -
CoA transporter | CoA [extracellular space] ⇌ CoA [cytosol] | several | - | - | -
Dipeptide transport via ABC system (ala-asp) | L-alanyl-L-aspartate [extracellular space] + ATP [cytosol] + H2O [cytosol] → ADP [cytosol] + L-alanyl-L-aspartate [cytosol] + H+ [cytosol] + Phosphate [cytosol] | several | - | Mfl094 and Mfl095 and Mfl096 and dppF [Mfl097] and Mfl098 | -
Dipeptide transport via ABC system (gly-glu) | ATP [cytosol] + glycyl-L-glutamic acid [extracellular space] + H2O [cytosol] → ADP [cytosol] + glycyl-L-glutamic acid [cytosol] + H+ [cytosol] + Phosphate [cytosol] | several | - | Mfl094 and Mfl095 and Mfl096 and dppF [Mfl097] and Mfl098 | -
Dipeptide transport via ABC system (gly-met) | ATP [cytosol] + N-Glycyl-L-methionine [extracellular space] + H2O [cytosol] → ADP [cytosol] + N-Glycyl-L-methionine [cytosol] + H+ [cytosol] + Phosphate [cytosol] | several | - | Mfl094 and Mfl095 and Mfl096 and dppF [Mfl097] and Mfl098 | -
Dipeptide transport via ABC system (met-ala) | ATP [cytosol] + H2O [cytosol] + met-L-ala-L [extracellular space] → ADP [cytosol] + H+ [cytosol] + met-L-ala-L [cytosol] + Phosphate [cytosol] | several | - | Mfl094 and Mfl095 and Mfl096 and dppF [Mfl097] and Mfl098 | -
Dipeptide transport via ABC system (gly-asp) | ATP [cytosol] + N-glycyl-L-aspartic acid [extracellular space] + H2O [cytosol] → ADP [cytosol] + N-glycyl-L-aspartic acid [cytosol] + H+ [cytosol] + Phosphate [cytosol] | several | - | Mfl094 and Mfl095 and Mfl096 and dppF [Mfl097] and Mfl098 | -
Dipeptide transport via ABC system (gly-pro-L) | ATP [cytosol] + L-Proline, 1-glycyl- [extracellular space] + H2O [cytosol] → ADP [cytosol] + L-Proline, 1-glycyl- [cytosol] + H+ [cytosol] + Phosphate [cytosol] | several | - | Mfl094 and Mfl095 and Mfl096 and dppF [Mfl097] and Mfl098 | -
Dipeptide transport via ABC system (cgly) | ATP [cytosol] + Cys-Gly [extracellular space] + H2O [cytosol] → ADP [cytosol] + Cys-Gly [cytosol] + H+ [cytosol] + Phosphate [cytosol] | several | - | Mfl094 and Mfl095 and Mfl096 and dppF [Mfl097] and Mfl098 | -
Dipeptide transport via ABC system (ala-gln) | ala-L-gln-L [extracellular space] + ATP [cytosol] + H2O [cytosol] → ADP [cytosol] + ala-L-gln-L [cytosol] + H+ [cytosol] + Phosphate [cytosol] | several | - | Mfl094 and Mfl095 and Mfl096 and dppF [Mfl097] and Mfl098 | -
Dipeptide transport via ABC system (ala-glu) | ala-L-glu-L [extracellular space] + ATP [cytosol] + H2O [cytosol] → ADP [cytosol] + ala-L-glu-L [cytosol] + H+ [cytosol] + Phosphate [cytosol] | several | - | Mfl094 and Mfl095 and Mfl096 and dppF [Mfl097] and Mfl098 | -
Dipeptide transport via ABC system (ala-gly) | L-alanylglycine [extracellular space] + ATP [cytosol] + H2O [cytosol] → L-alanylglycine [cytosol] + ADP [cytosol] + H+ [cytosol] + Phosphate [cytosol] | several | - | Mfl094 and Mfl095 and Mfl096 and dppF [Mfl097] and Mfl098 | -
Dipeptide transport via ABC system (ala-his) | Alanylhistidine [extracellular space] + ATP [cytosol] + H2O [cytosol] → ADP [cytosol] + Alanylhistidine [cytosol] + H+ [cytosol] + Phosphate [cytosol] | several | - | Mfl094 and Mfl095 and Mfl096 and dppF [Mfl097] and Mfl098 | -
Dipeptide transport via ABC system (ala-leu) | N-L-Alanyl-L-leucine [extracellular space] + ATP [cytosol] + H2O [cytosol] → ADP [cytosol] + N-L-Alanyl-L-leucine [cytosol] + H+ [cytosol] + Phosphate [cytosol] | several | - | Mfl094 and Mfl095 and Mfl096 and dppF [Mfl097] and Mfl098 | -
Dipeptide transport via ABC system (ala-thr) | N-L-alanyl-L-threonine [extracellular space] + ATP [cytosol] + H2O [cytosol] → ADP [cytosol] + N-L-alanyl-L-threonine [cytosol] + H+ [cytosol] + Phosphate [cytosol] | several | - | Mfl094 and Mfl095 and Mfl096 and dppF [Mfl097] and Mfl098 | -
Dipeptide transport via ABC system (gly-asn) | ATP [cytosol] + glycyl-L-asparagine [extracellular space] + H2O [cytosol] → ADP [cytosol] + glycyl-L-asparagine [cytosol] + H+ [cytosol] + Phosphate [cytosol] | several | - | Mfl094 and Mfl095 and Mfl096 and dppF [Mfl097] and Mfl098 | -
Dipeptide transport via ABC system (gly-gln) | ATP [cytosol] + L-Glycylglutamine [extracellular space] + H2O [cytosol] → ADP [cytosol] + L-Glycylglutamine [cytosol] + H+ [cytosol] + Phosphate [cytosol] | several | - | Mfl094 and Mfl095 and Mfl096 and dppF [Mfl097] and Mfl098 | -
folate transport via proton simport | Folate [extracellular space] + H+ [extracellular space] ⇌ Folate [cytosol] + H+ [cytosol] | several | - | Mfl061 and Mfl086 | -
Fructose transport via PEP:Pyr PTS (f6p generating) | D-Fructose [extracellular space] + Phosphoenolpyruvate [cytosol] → D-Fructose 6-phosphate [cytosol] + Pyruvate [cytosol] | several | - | fruA [Mfl181] | -
D-glucosamine transport via PEP:Pyr PTS | D-Glucosamine [extracellular space] + Phosphoenolpyruvate [cytosol] → D-Glucosamine 6-phosphate [cytosol] + Pyruvate [cytosol] | several | - | Mfl519 and Mfl565 | -
D-glucose transport via PEP:Pyr PTS | D-Glucose [extracellular space] + Phosphoenolpyruvate [cytosol] → D-Glucose 6-phosphate [cytosol] + Pyruvate [cytosol] | several | - | (Mfl187 and Mfl565) or (ptsG_1 [Mfl214] and Mfl565) | -
Na+/glutamate symport | L-Glutamate [extracellular space] + Sodium [extracellular space] → L-Glutamate [cytosol] + Sodium [cytosol] | several | - | Mfl652 | -
sn-Glycerol 3-phosphate transport via ABC system | ATP [cytosol] + Glycerol 3-phosphate [extracellular space] + H2O [cytosol] → ADP [cytosol] + Glycerol 3-phosphate [cytosol] + H+ [cytosol] + Phosphate [cytosol] | several | 3.6.3.20 | ugpE [Mfl026] and Mfl023 and ugpC [Mfl024] and ugpA [Mfl025] | -
Guanine transport via proton symport | Guanine [cytosol] + H+ [extracellular space] ⇌ Guanine [extracellular space] + H+ [cytosol] | several | - | nox [Mfl653] or Mfl413 or Mfl658 | -
H2O transport via diffusion | H2O [extracellular space] ⇌ H2O [cytosol] | several | - | - | -
L-histidine transport in via proton symport | H+ [extracellular space] + L-Histidine [extracellular space] → H+ [cytosol] + L-Histidine [cytosol] | several | - | Mfl605 or (Mfl183 and Mfl184) | -
L-isoleucine transport in via proton symport | H+ [extracellular space] + L-Isoleucine [extracellular space] → H+ [cytosol] + L-Isoleucine [cytosol] | several | - | Mfl605 or (Mfl183 and Mfl184) | -
Myo-inositol transport | H+ [extracellular space] + Myo-Inositol [extracellular space] ⇌ H+ [cytosol] + Myo-Inositol [cytosol] | several | - | - | -
L-lysine transport out via proton antiport | H+ [extracellular space] + L-Lysine [cytosol] ⇌ H+ [cytosol] + L-Lysine [extracellular space] | several | - | - | -
L-lactate export via diffusion | L-Lactate [cytosol] ⇌ L-Lactate [extracellular space] | several | - | - | -
Malate exchange, diffusion | L-Malate [extracellular space] ⇌ L-Malate [cytosol] | several | - | Mfl378 | -
D-mannose transport via PEP:Pyr PTS | D-mannose [extracellular space] + Phosphoenolpyruvate [cytosol] → D-Mannose 6-phosphate [cytosol] + Pyruvate [cytosol] | several | - | ptsG_1 [Mfl214] and Mfl565 | -
L-methionine transport via ABC system | ATP [cytosol] + H2O [cytosol] + L-Methionine [extracellular space] ⇌ ADP [cytosol] + H+ [cytosol] + L-Methionine [cytosol] + Phosphate [cytosol] | several | - | - | -
Nicotinamide transport in via proton symport | H+ [extracellular space] + Nicotinamide [extracellular space] ⇌ H+ [cytosol] + Nicotinamide [cytosol] | several | - | nox [Mfl653] or Mfl413 or Mfl658 | -
O2 transport by diffusion | Oxygen [extracellular space] ⇌ O2 [cytosol] | several | - | - | -
Octadecanoate (n-C18:0) transport | Octadecanoate (n-C18:0) [cytosol] ⇌ Octadecanoate (n-C18:0) [extracellular space] | several | - | degV [Mfl590] and degV [Mfl591] | -
L-phenylalanine transport in/out via proton symport | H+ [extracellular space] + L-Phenylalanine [extracellular space] ⇌ H+ [cytosol] + L-Phenylalanine [cytosol] | several | - | - | -
Phosphonate Transport abc | ATP [cytosol] + H2O [cytosol] + Phosphonate [extracellular space] → ADP [cytosol] + H+ [cytosol] + Phosphate [cytosol] + Phosphonate [cytosol] | several | - | P29 [Mfl572] and Mfl571 | - Closed in the default model.
L-proline transport in via proton symport | H+ [extracellular space] + L-Proline [extracellular space] → H+ [cytosol] + L-Proline [cytosol] | several | - | Mfl605 or (Mfl183 and Mfl184) | -
putrescine/ornithine antiporter | Ornithine [cytosol] + Putrescine [extracellular space] ⇌ Ornithine [extracellular space] + Putrescine [cytosol] | several | - | Mfl664 | -
putrescine transport via ABC system | ATP [cytosol] + H2O [cytosol] + Putrescine [extracellular space] → ADP [cytosol] + H+ [cytosol] + Phosphate [cytosol] + Putrescine [cytosol] | several | 3.6.3.31 | Mfl509 and potB [Mfl510] and Mfl511 | -
riboflavin transport in via proton symport | H+ [extracellular space] + Riboflavin [extracellular space] → H+ [cytosol] + Riboflavin [cytosol] | several | - | Mfl576 | -
D-ribose transport via ABC system | ATP [cytosol] + H2O [cytosol] + D-Ribose [extracellular space] → ADP [cytosol] + H+ [cytosol] + Phosphate [cytosol] + D-Ribose [cytosol] | several | 3.6.3.17 | (rbsC [Mfl666] and Mfl667) and Mfl669 and Mfl668 | -
L-serine transport in via proton symport | H+ [extracellular space] + L-Serine [extracellular space] → H+ [cytosol] + L-Serine [cytosol] | several | - | Mfl605 or (Mfl183 and Mfl184) | -
spermidine transport via ABC system | ATP [cytosol] + H2O [cytosol] + Spermidine [extracellular space] → ADP [cytosol] + H+ [cytosol] + Phosphate [cytosol] + Spermidine [cytosol] | several | 3.6.3.31 | Mfl509 and potB [Mfl510] and Mfl511 | -
sucrose transport via PEP:Pyr PTS | Phosphoenolpyruvate [cytosol] + Sucrose [extracellular space] → Pyruvate [cytosol] + Sucrose 6-phosphate [cytosol] | several | - | (Mfl516 and Mfl527) or (Mfl519 and Mfl565) | -
Thiamine transport via ABC system | ATP [cytosol] + H2O [cytosol] + Thiamin [extracellular space] → ADP [cytosol] + H+ [cytosol] + Phosphate [cytosol] + Thiamin [cytosol] | several | - | Mfl035 | -
Thymidine transport via diffusion | Thymidine [cytosol] ⇌ Thymidine [extracellular space] | several | - | - | -
trehalose transport via PEP:Pyr PTS | Phosphoenolpyruvate [cytosol] + Trehalose [extracellular space] → Pyruvate [cytosol] + alpha,alpha'-Trehalose 6-phosphate [cytosol] | several | 2.7.1.69 | Mfl500 and Mfl431 and Mfl426 and Mfl519 and Mfl565 | -
L-tryptophan transport in via proton symport | H+ [extracellular space] + L-Tryptophan [extracellular space] → H+ [cytosol] + L-Tryptophan [cytosol] | several | - | Mfl605 or (Mfl183 and Mfl184) | -
tyrosine peroxisomal transport via proton symport | H+ [cytosol] + L-Tyrosine [cytosol] ⇌ H+ [extracellular space] + L-Tyrosine [extracellular space] | several | - | Mfl605 or (Mfl183 and Mfl184) | -
Uracil transport in via proton symport | H+ [extracellular space] + Uracil [extracellular space] ⇌ H+ [cytosol] + Uracil [cytosol] | several | - | nox [Mfl653] or Mfl413 or Mfl658 | -
L-valine transport in via proton symport | H+ [extracellular space] + L-Valine [extracellular space] → H+ [cytosol] + L-Valine [cytosol] | several | - | Mfl605 or (Mfl183 and Mfl184) | -
xanthine reversible transport | Xanthine [extracellular space] ⇌ Xanthine [cytosol] | several | - | Mfl413 or Mfl658 | -
Acetaldehyde transport | Acetaldehyde [extracellular space] ⇌ Acetaldehyde [cytosol] | several | - | - | -
Guanosine transport | Guanosine [extracellular space] ⇌ Guanosine [cytosol] | several | - | - | -
Lipoate transport | Lipoate [extracellular space] ⇌ Lipoate [cytosol] | several | - | - | -
1-pyrroline-5-carboxylate transport | 1-Pyrroline-5-carboxylate [cytosol] ⇌ 1-pyrroline-5-carboxylate [extracellular space] | several | - | - | -

Genes: nox, Mfl413, Mfl658, Mfl605, Mfl183, Mfl184, ulaA, Mfl565, Mfl094, Mfl095, Mfl096, dppF, Mfl098, Mfl061, Mfl086, fruA, Mfl519, Mfl187, ptsG_1, Mfl652, ugpE, Mfl023, ugpC, ugpA, Mfl378, degV, P29, Mfl571, Mfl664, Mfl509, potB, Mfl511, Mfl576, rbsC, Mfl667, Mfl669, Mfl668, Mfl516, Mfl527, Mfl035, Mfl500, Mfl431, Mfl426

Subsystem: Transport